De Novo Triacylglycerol Biosynthesis TG(22:0/16:1(9Z)/22:0) (SMP0019654, PW020529)

Organism: Homo sapiens
Category: Metabolic

Steps:
1. NADH + Dihydroxyacetone phosphate + Hydrogen Ion => NAD + Glycerol 3-phosphate; catalysed by Glycerol-3-phosphate dehydrogenase [NAD(+)], cytoplasmic (GPD1)
2. Docosanoyl-CoA + Glycerol 3-phosphate => Coenzyme A + LPA(22:0/0:0); catalysed by Glycerol-3-phosphate acyltransferase 1, mitochondrial (GPAM)
3. Palmitoleyl-CoA + LPA(22:0/0:0) => Coenzyme A + PA(22:0/16:1(9Z)); catalysed by 1-acyl-sn-glycerol-3-phosphate acyltransferase alpha (AGPAT1)
4. Water + PA(22:0/16:1(9Z)) => DG(22:0/16:1(9Z)/0:0) + Phosphate; catalysed by Phosphatidate phosphatase LPIN1 (LPIN1)
5. DG(22:0/16:1(9Z)/0:0) + Docosanoyl-CoA => Coenzyme A + TG(22:0/16:1(9Z)/22:0); catalysed by Diacylglycerol O-acyltransferase 1 (DGAT1)

Linked pathways:
Glycolysis via Dihydroxyacetone phosphate

Proteins:
Glycerol-3-phosphate acyltransferase 1, mitochondrial (GPAM, Q9HCL2); Glycerol-3-phosphate dehydrogenase [NAD(+)], cytoplasmic (GPD1, P21695); 1-acyl-sn-glycerol-3-phosphate acyltransferase alpha (AGPAT1, Q99943); Diacylglycerol O-acyltransferase 1 (DGAT1, O75907); Phosphatidate phosphatase LPIN1 (LPIN1, Q14693)

Metabolites:
Coenzyme A; DG(22:0/16:1(9Z)/0:0); Dihydroxyacetone phosphate; Docosanoyl-CoA; Glycerol 3-phosphate; Hydrogen Ion; LPA(22:0/0:0); NAD; NADH; PA(22:0/16:1(9Z)); Palmitoleyl-CoA; Phosphate; TG(22:0/16:1(9Z)/22:0); Water

Description:
A triglyceride (TG, triacylglycerol, TAG, or triacylglyceride) is an ester derived from glycerol and three fatty acids. Triglycerides are the main constituents of body fat in humans and other animals, as well as vegetable fat. They are also present in the blood to enable the bidirectional transference of adipose fat and blood glucose from the liver, and are a major component of human skin oils. (Wikipedia) De novo biosynthesis of triglycerides is also known as the phosphatidic acid pathway, and it is mainly associated with the liver and adipose tissue. All membrane-localized enzymes are coloured dark green in the image. First, dihydroxyacetone phosphate (or glycerone phosphate) from glycolysis is used by the cytosolic enzyme glycerol-3-phosphate dehydrogenase [NAD(+)] to synthesize sn-glycerol 3-phosphate. Second, the mitochondrial outer membrane enzyme glycerol-3-phosphate acyltransferase esterifies an acyl-group to the sn-1 position of sn-glycerol 3-phosphate to form 1-acyl-sn-glycerol 3-phosphate (lysophosphatidic acid or LPA). The next three steps are localized to the endoplasmic reticulum membrane. The enzyme 1-acyl-sn-glycerol-3-phosphate acyltransferase converts LPA into phosphatidic acid (1,2-diacyl-sn-glycerol 3-phosphate) by esterifying an acyl-group to the sn-2 position of the glycerol backbone. Next, magnesium-dependent phosphatidate phosphatase catalyzes the conversion of phosphatidic acid into diacylglycerol. Last, the enzyme diacylglycerol O-acyltransferase synthesizes triacylglycerol from diacylglycerol and a fatty acyl-CoA.

References:
PMID 18238778, PMID 21873652, PMID 16214399, PMID 8944226, PMID 24549054, PMID 7772607, PMID 14702039, PMID 17974005